SRR9275297.asm1 (Gibbons-Lab/2021_microbiome_course_data): Energy Production and Conversion
Organism: an organism or community that the file does not name
3 reactions and 1 gene.
The model file names no subsystems; reactions are grouped by the subsystem or pathway that their identifiers have in BiGG, VMH, KEGG or MetaCyc, so a group may be only a fragment of its pathway.

1. FADH2 dehydrogenase (menaquinone 7 as acceptor) (FADH2D)
   Flavin adenine dinucleotide reduced + Menaquinone 7 → Flavin adenine dinucleotide oxidized + Menaquinol 7  (cytosol)

2. Glyceraldehyde-3-phosphate dehydrogenase (GAPD_1)
   Glyceraldehyde 3-phosphate + Nicotinamide adenine dinucleotide + Phosphate → 3-Phospho-D-glyceroyl phosphate + Nicotinamide adenine dinucleotide - reduced + H+  (cytosol)
   Genes: k141_22_86

3. D-ribulokinase (reversible) (RBK_Dr_1)
   ATP + D-Ribulose → ADP + D-Ribulose 5-phosphate + H+  (cytosol)